One subsystem of AGORA2 Bacteroides sp D1, a genome-scale metabolic model of Bacteroides sp D1, version 2.01: 4 reactions and 33 genes.

1. UTP-Glucose-1-Phosphate Uridylyltransferase, EC 2.7.7.9
   D-Glucose 1-phosphate + H+ + UTP <-> Diphosphate + UDPglucose  (cytosol)

2. UDPglucose 4-Epimerase, EC 5.1.3.2
   UDPglucose <-> UDP-D-galactose(2-)  (cytosol)
   Genes: 556258.5.peg.1051 or 556258.5.peg.2471 or 556258.5.peg.2760 or 556258.5.peg.4268

3. b-galactosidase, EC 3.2.1.23
   H2O + Lactose -> D-Galactose + D-glucose  (cytosol)
   Genes: 556258.5.peg.1257 or (556258.5.peg.1261 and 556258.5.peg.1262) or 556258.5.peg.128 or 556258.5.peg.1295 or 556258.5.peg.162 or 556258.5.peg.1748 or 556258.5.peg.1860 or (556258.5.peg.1966 and 556258.5.peg.2685) or (556258.5.peg.2099 and 556258.5.peg.962) or 556258.5.peg.2208 or 556258.5.peg.2544 or (556258.5.peg.3121 and 556258.5.peg.3122 and 556258.5.peg.4451 and 556258.5.peg.4452) or 556258.5.peg.3145 or 556258.5.peg.3146 or 556258.5.peg.3409 or 556258.5.peg.372 or 556258.5.peg.3938 or 556258.5.peg.405 or 556258.5.peg.584 or 556258.5.peg.611 or 556258.5.peg.614 or 556258.5.peg.717

4. Galactokinase, EC 2.7.1.6
   ATP + D-Galactose -> ADP + D-galactopyranose 1-phosphate + H+  (cytosol)
   Genes: 556258.5.peg.1471

Subsystem: Galactose metabolism